3-methylbutanol biosynthesis (engineered) in an organism or community that the file does not name
Subsystem of SRR22360817_bin.7 (ParkinsonLab/Chicken_microbiome), a genome-scale metabolic model of an organism or community that the file does not name. It holds 17 reactions and 3 genes.

1. Ethanol:NAD+ oxidoreductase, EC 1.1.1.1
   NAD + Ethanol <-> H+ + NADH + Acetaldehyde  (cytosol)
   Genes: k141_199222_1696_560

2. Glycerol:NAD+ oxidoreductase, EC 1.1.1.21, 1.1.1.139
   NAD + Glycerol <-> H+ + NADH + D-Glyceraldehyde  (cytosol)
   Genes: k141_10558_1129_149 or k141_199222_1696_560

3. Retinol:NAD+ oxidoreductase, EC 1.1.1.1
   NAD + Retinol <-> H+ + NADH + Retinal  (cytosol)
   Genes: k141_199222_1696_560

4. Propane-1,3-diol:NAD+ 1-oxidoreductase, EC 1.1.1.202
   H+ + NADH + Propanal <-> NAD + Optal  (cytosol)
   Genes: k141_199222_1696_572

5. Phenylethylalcohol:NAD+ oxidoreductase, EC 1.1.1.1
   NAD + 2-phenylethanol <-> H+ + NADH + alpha-Tolualdehyde  (cytosol)
   Genes: k141_199222_1696_560

6. 4-Hydroxyphenylethanol:NAD+ oxidoreductase, EC 1.1.1.1
   NAD + Tyrosol <-> H+ + NADH + 4-Hydroxyphenylacetaldehyde  (cytosol)
   Genes: k141_199222_1696_560

7. rxn03282, EC 1.1.1.1
   NAD + 5beta-Cholestane-3alpha,7alpha,26-triol <-> H+ + NADH + 3alpha,7alpha-Dihydroxy-5beta-cholestan-26-al  (cytosol)
   Genes: k141_199222_1696_560

8. 3,4-Dihydroxyphenylethyleneglycol:NAD+ oxidoreductase, EC 1.1.1.1
   NAD + 3,4-Dihydroxyphenylethyleneglycol <-> H+ + NADH + 3,4-Dihydroxymandelaldehyde  (cytosol)
   Genes: k141_199222_1696_560

9. 3-Methylbutanol:NAD(P) oxidoreductase, EC 1.1.1.1
   NAD + Isoamyl alcohol <-> H+ + NADH + 3-Methylbutanal  (cytosol)
   Genes: k141_199222_1696_560

10. 1-hydroxymethylnaphthalene:NAD+ oxidoreductase, EC 1.1.1.1
   NAD + 1-Naphthalenemethanol <-> H+ + NADH + 1-Naphthaldehyde  (cytosol)
   Genes: k141_199222_1696_560

11. (2-naphthyl)methanol:NAD+ oxidoreductase, EC 1.1.1.1
   NAD + (2-Naphthyl)methanol <-> H+ + NADH + 2-Naphthaldehyde  (cytosol)
   Genes: k141_199222_1696_560

12. Trichloroethanol:NAD+ oxidoreductase, EC 1.1.1.1
   H+ + NADH + Chloral hydrate -> H2O + NAD + Trichloroethanol  (cytosol)
   Genes: k141_199222_1696_560

13. alcophosphamide:NAD+ oxidoreductase, EC 1.1.1.1
   H+ + NADH + Aldophosphamide <-> NAD + Alcophosphamide  (cytosol)
   Genes: k141_199222_1696_560

14. 2-phenyl-1,3-propanediol monocarbamate:NAD+ oxidoreductase, EC 1.1.1.1
   NAD + 2-Phenyl-1,3-propanediol monocarbamate <-> H+ + NADH + 3-Carbamoyl-2-phenylpropionaldehyde  (cytosol)
   Genes: k141_199222_1696_560

15. 4-hydroxy-5-phenyltetrahydro-1,3-oxazin-2-one:NAD+ oxidoreductase, EC 1.1.1.1
   NAD + 4-Hydroxy-5-phenyltetrahydro-1,3-oxazin-2-one <-> H+ + NADH + 5-Phenyl-1,3-oxazinane-2,4-dione  (cytosol)
   Genes: k141_199222_1696_560

16. trans-3-Chloro-2-propene-1-ol:NAD+ oxidoreductase, EC 1.1.1.1
   NAD + trans-3-Chloro-2-propene-1-ol <-> H+ + NADH + 3-Chloroallyl aldehyde  (cytosol)
   Genes: k141_199222_1696_560

17. cis-3-Chloro-2-propene-1-ol:NAD+ oxidoreductase, EC 1.1.1.1
   NAD + cis-3-Chloro-2-propene-1-ol <-> H+ + NADH + cis-3-Chloroallyl aldehyde  (cytosol)
   Genes: k141_199222_1696_560